One subsystem of EMBL GEMs Brevundimonas subvibrioides ATCC 15264, a genome-scale metabolic model of Brevundimonas subvibrioides ATCC 15264: 16 reactions and 17 genes.
The model file names no subsystems; reactions are grouped by the subsystem or pathway that their identifiers have in BiGG, VMH, KEGG or MetaCyc, so a group may be only a fragment of its pathway.

- Ethanol + NADP+ <=> Acetaldehyde + H+ + NADPH in the cytosol. Alcohol dehydrogenase (ethanol, NADP) (EC 1.1.1.1, 1.1.1.184, 1.1.1.2), encoded by WP_013267672.1 or WP_013267693.1 or WP_013268239.1.
- D-Glycerate 2-phosphate <=> H2O + Phosphoenolpyruvate in the cytosol. Enolase (EC 4.2.1.11), encoded by WP_013269939.1.
- ADP + H+ + Phosphoenolpyruvate => ATP + Pyruvate in the cytosol. Pyruvate kinase (EC 2.7.1.40), encoded by WP_013270000.1 or WP_013270442.1.
- CoA + Pyruvate + 2 Oxidized ferredoxin => Acetyl-CoA + CO2 + H+ + 2 Reduced ferredoxin in the cytosol. Pyruvate-ferredoxin oxidoreductase (EC 1.2.7.1, 1.2.7.11), no gene assigned.
- D-Fructose 1,6-bisphosphate <=> Dihydroxyacetone phosphate + Glyceraldehyde 3-phosphate in the cytosol. Fructose-bisphosphate aldolase (EC 4.1.2.13), encoded by WP_013268696.1.
- Dihydroxyacetone phosphate <=> Glyceraldehyde 3-phosphate in the cytosol. Triose-phosphate isomerase (EC 5.3.1.1), encoded by WP_013268697.1 or WP_013269548.1.
- Glyceraldehyde 3-phosphate + NAD+ + Phosphate <=> 3-Phospho-D-glyceroyl phosphate + H+ + NADH in the cytosol. Glyceraldehyde-3-phosphate dehydrogenase (EC 1.2.1.59), encoded by WP_013268698.1.
- 3-Phospho-D-glycerate + ATP <=> 3-Phospho-D-glyceroyl phosphate + ADP in the cytosol. Phosphoglycerate kinase (EC 2.7.2.3), encoded by WP_013268697.1.
- D-Fructose 1,6-bisphosphate + H2O => D-Fructose 6-phosphate + Phosphate in the cytosol. Fructose-bisphosphatase (EC 3.1.3.11), encoded by WP_013269323.1.
- D-Glucose 6-phosphate <=> D-Fructose 6-phosphate in the cytosol. Glucose-6-phosphate isomerase (EC 5.3.1.9), encoded by WP_013267612.1.
- ATP + D-Glucose => ADP + D-Glucose 6-phosphate + H+ in the cytosol. Hexokinase (D-glucose:ATP) (EC 2.7.1.2), encoded by WP_013268449.1.
- GTP + Oxaloacetate => CO2 + GDP + Phosphoenolpyruvate in the cytosol. PEPCK re (EC 4.1.1.32), encoded by WP_013268890.1.
- D-Glycerate 2-phosphate <=> 3-Phospho-D-glycerate in the cytosol. Phosphoglycerate mutase (EC 5.4.2.12), encoded by WP_013267690.1 or WP_013268098.1.
- Glycogen + Phosphate => D-Glucose 1-phosphate in the cytosol. Glycogen phosphorylase, no gene assigned.
- ATP + D-Glucose 1-phosphate + H+ => ADPglucose + Diphosphate in the cytosol. Glucose-1-phosphate adenylyltransferase (EC 2.7.7.27), encoded by WP_013267904.1.
- ADPglucose => ADP + Glycogen + H+ in the cytosol. Glycogen synthase (ADPGlc) (EC 2.4.1.21), no gene assigned.

Subsystem: Glycolysis / Gluconeogenesis